One subsystem of EMBL GEMs Streptococcus anginosus C238, a genome-scale metabolic model of Streptococcus anginosus C238: 31 reactions and 2 genes.
The model file names no subsystems; reactions are grouped by the subsystem or pathway that their identifiers have in BiGG, VMH, KEGG or MetaCyc, so a group may be only a fragment of its pathway.

- (R)-Propane-1,2-diol [extracellular space] <=> (R)-Propane-1,2-diol [periplasm]. (R)-Propane-1,2-diol transport via diffusion (extracellular to periplasm), no gene assigned.
- L-alanine-D-glutamate-meso-2,6-diaminoheptanedioate-D-alanine [extracellular space] <=> L-alanine-D-glutamate-meso-2,6-diaminoheptanedioate-D-alanine [periplasm]. LalaDgluMdapDala (pentapeptide) transport via diffusion (extracellular to periplasm), no gene assigned.
- N-Acetylmuramate [extracellular space] => N-Acetylmuramate [periplasm]. N-acetylmuramate transport via diffusion (extracellular to periplasm), no gene assigned.
- Adenine [extracellular space] <=> Adenine [periplasm]. Adenine transport via diffusion (extracellular to periplasm), no gene assigned.
- N-Acetyl-D-glucosamine(anhydrous)N-Acetylmuramic acid [extracellular space] <=> N-Acetyl-D-glucosamine(anhydrous)N-Acetylmuramic acid [periplasm]. GlcNAc-anhMurNAc transport via diffusion (extracellular to periplasm), no gene assigned.
- L-Arginine [extracellular space] <=> L-Arginine [periplasm]. L-arginine transport via diffusion (extracellular to periplasm), no gene assigned.
- L-Ascorbate [extracellular space] <=> L-Ascorbate [periplasm]. L-ascorbate transport via diffusion (extracellular to periplasm), no gene assigned.
- Calcium [extracellular space] <=> Calcium [periplasm]. Calcium (Ca+2) transport via diffusion (extracellular to periplasm) (EC 3.6.3.8), no gene assigned.
- Cadmium [extracellular space] <=> Cadmium [periplasm]. Cadmium (Cd+2) transport via diffusion (extracellular to periplasm), no gene assigned.
- Chloride [extracellular space] <=> Chloride [periplasm]. Chloride (Cl-1) transport via diffusion (extracellular to periplasm), no gene assigned.
- Cu2+ [extracellular space] <=> Cu2+ [periplasm]. Copper (Cu+2) transport via diffusion (extracellular to periplasm), no gene assigned.
- L-Cysteine [extracellular space] <=> L-Cysteine [periplasm]. L-cysteine transport via diffusion (extracellular to periplasm), no gene assigned.
- D-Alanine [extracellular space] <=> D-Alanine [periplasm]. D-Alanine transport via diffusion (extracellular to periplasm), no gene assigned.
- D Arabinose [extracellular space] <=> D Arabinose [periplasm]. D-arabinose transport via diffusion (extracellular to periplasm), encoded by WP_003034384.1.
- Formaldehyde [extracellular space] <=> Formaldehyde [periplasm]. Formaldehyde transport via diffusion (extracellular to periplasm), no gene assigned.
- Fe2+ [extracellular space] <=> Fe2+ [periplasm]. Iron (II) transport via diffusion (extracellular to periplasm), no gene assigned.
- Glycerophosphoglycerol [extracellular space] <=> Glycerophosphoglycerol [periplasm]. Glycerophoglycerol transport via diffusion (extracellular to periplasm), no gene assigned.
- Beta D-Galactose [extracellular space] <=> Beta D-Galactose [periplasm]. Beta D-galactose transport via diffusion (extracellular to periplasm), no gene assigned.
- D-Glucose [extracellular space] <=> D-Glucose [periplasm]. Glucose transport via diffusion (extracellular to periplasm), no gene assigned.
- H2O [extracellular space] <=> H2O [periplasm]. H2O transport via diffusion (extracellular to periplasm), spontaneous (no gene).
- L-Histidine [extracellular space] <=> L-Histidine [periplasm]. L-histidine transport via diffusion (extracellular to periplasm), no gene assigned.
- Hypoxanthine [extracellular space] <=> Hypoxanthine [periplasm]. Hypoxanthine transport via diffusion (extracellular to periplasm), no gene assigned.
- Potassium [extracellular space] <=> Potassium [periplasm]. Potassium transport via diffusion (extracellular to periplasm), no gene assigned.
- L-Lysine [extracellular space] <=> L-Lysine [periplasm]. L-lysine transport via diffusion (extracellular to periplasm), no gene assigned.
- Magnesium [extracellular space] <=> Magnesium [periplasm]. Magnesium (Mg+2) transport via diffusion (extracellular to periplasm), no gene assigned.
- Mn2+ [extracellular space] <=> Mn2+ [periplasm]. Manganese (Mn+2) transport via diffusion (extracellular to periplasm), no gene assigned.
- Ammonium [extracellular space] <=> Ammonium [periplasm]. Ammonia transport via diffusion (extracellular to periplasm), spontaneous (no gene).
- Phosphate [extracellular space] <=> Phosphate [periplasm]. Phosphate transport via diffusion (extracellular to periplasm), no gene assigned.
- Sucrose [extracellular space] <=> Sucrose [periplasm]. Sucrose transport transport via diffusion (extracellular to periplasm), no gene assigned.
- Sucrose [periplasm] => Sucrose [cytosol]. Sucrose transport via permease, encoded by WP_003037325.1.
- Zinc [extracellular space] <=> Zinc [periplasm]. Zinc (Zn+2) transport via diffusion (extracellular to periplasm), no gene assigned.

Genes: WP_003034384.1, WP_003037325.1

Subsystem: Transport, Outer Membrane Porin